Lactobacillus reuteri strain KLR2007 (Tjmoutinho/Lactobacillus): Purine metabolism
Organism: Limosilactobacillus reuteri
51 reactions and 40 genes.
The model file names no subsystems; reactions are grouped by the subsystem or pathway that their identifiers have in BiGG, VMH, KEGG or MetaCyc, so a group may be only a fragment of its pathway.

- H2O + ATP => ADP + Phosphate + H+ in the cytosol. ATP phosphohydrolase (protein-secreting) (EC 3.6.1.15, 3.6.1.3, 3.6.1.5), encoded by 1598_._298_._peg_._119 or 1598_._298_._peg_._1371.
- Phosphate + Inosine <=> HYXN + Ribose 1-phosphate in the cytosol. inosine:phosphate alpha-D-ribosyltransferase (EC 2.4.2.1, 2.4.2.15), encoded by 1598_._298_._peg_._1276.
- PRPP + HYXN => PPi + H+ + IMP in the cytosol. IMP:diphosphate phospho-D-ribosyltransferase (EC 2.4.2.8), encoded by 1598_._298_._peg_._63 or 1598_._298_._peg_._640.
- GTP + L-Aspartate + IMP => Phosphate + GDP + 2 H+ + Adenylosuccinate in the cytosol. IMP:L-aspartate ligase (GDP-forming) (EC 6.3.4.4), encoded by 1598_._298_._peg_._859.
- Adenylosuccinate <=> AMP + Fumarate in the cytosol. N6-(1,2-dicarboxyethyl)AMP AMP-lyase (fumarate-forming) (EC 4.3.2.2), encoded by 1598_._298_._peg_._322 or 1598_._298_._peg_._322.
- SAICAR <=> H+ + Fumarate + AICAR in the cytosol. 1-(5'-Phosphoribosyl)-5-amino-4-(N-succinocarboxamide)-imidazole AMP-lyase (EC 4.3.2.2), encoded by 1598_._298_._peg_._322 or 1598_._298_._peg_._322.
- 10-Formyltetrahydrofolate + AICAR <=> Tetrahydrofolate + FAICAR in the cytosol. 10-Formyltetrahydrofolate:5'-phosphoribosyl-5-amino-4-imidazolecarboxamide formyltransferase (EC 2.1.2.3), encoded by 1598_._298_._peg_._330 and 1598_._298_._peg_._330.
- 10-Formyltetrahydrofolate + GAR <=> H+ + Tetrahydrofolate + N-Formyl-GAR in the cytosol. 10-Formyltetrahydrofolate:5'-phosphoribosylglycinamide formyltransferase (EC 2.1.2.2), encoded by 1598_._298_._peg_._329 or 1598_._298_._peg_._329.
- H2O + ATP + L-Glutamine + N-Formyl-GAR => ADP + Phosphate + L-Glutamate + H+ + 5'-Phosphoribosylformylglycinamidine in the cytosol. 5'-Phosphoribosylformylglycinamide:L-glutamine amido-ligase (ADP-forming) (EC 6.3.5.3), encoded by 1598_._298_._peg_._324 and 1598_._298_._peg_._325 and 1598_._298_._peg_._326.
- ATP + 5'-Phosphoribosylformylglycinamidine <=> ADP + Phosphate + H+ + AIR in the cytosol. 2-(Formamido)-N1-(5-phosphoribosyl)acetamidine cyclo-ligase (ADP-forming) (EC 6.3.3.1), encoded by 1598_._298_._peg_._328 or 1598_._298_._peg_._328.
- H2O + IMP <=> FAICAR in the cytosol. IMP 1,2-hydrolase (decyclizing) (EC 2.1.2.3, 3.5.4.10), encoded by 1598_._298_._peg_._330 and 1598_._298_._peg_._330.
- H2O + NAD + IMP <=> NADH + H+ + XMP in the cytosol. IMP:NAD+ oxidoreductase (EC 1.1.1.205), encoded by 1598_._298_._peg_._1274.
- H2O + Inosine <=> D-Ribose + HYXN in the cytosol. Inosine ribohydrolase (EC 3.2.2.1, 3.2.2.2, 3.2.2.8), encoded by 1598_._298_._peg_._183.
- H2O + Adenosine <=> D-Ribose + Adenine in the cytosol. Adenosine ribohydrolase (EC 3.2.2.1, 3.2.2.7, 3.2.2.8), encoded by 1598_._298_._peg_._183.
- H2O + Xanthosine <=> D-Ribose + XAN in the cytosol. Xanthosine ribohydrolase (EC 3.2.2.1, 3.2.2.8), encoded by 1598_._298_._peg_._183.
- H2O + Guanosine <=> D-Ribose + Guanine in the cytosol. Guanosine ribohydrolase (EC 3.2.2.1, 3.2.2.8), encoded by 1598_._298_._peg_._183.
- Phosphate + Guanosine <=> Guanine + Ribose 1-phosphate in the cytosol. guanosine:phosphate alpha-D-ribosyltransferase (EC 2.4.2.1, 2.4.2.15), encoded by 1598_._298_._peg_._1276.
- PRPP + Guanine => PPi + H+ + GMP in the cytosol. GMP:diphosphate 5-phospho-alpha-D-ribosyltransferase (EC 2.4.2.22, 2.4.2.7, 2.4.2.8), encoded by 1598_._298_._peg_._63 or 1598_._298_._peg_._640.
- NADPH + 2 H+ + GMP => NADP + NH3 + IMP in the cytosol. inosine-5'-phosphate:NADP+ oxidoreductase (aminating) (EC 1.6.6.8, 1.7.1.7), encoded by 1598_._298_._peg_._860.
- ATP + H+ + GMP <=> ADP + GDP in the cytosol. ATP:GMP phosphotransferase (EC 2.7.4.8), encoded by (1598_._298_._peg_._1054 or 1598_._298_._peg_._106) or (1598_._298_._peg_._1054 or 1598_._298_._peg_._106).
- Phosphate + Deoxyguanosine <=> Guanine + deoxyribose-1-phosphate in the cytosol. Deoxyguanosine:orthophosphate ribosyltransferase (EC 2.4.2.1, 2.4.2.4), encoded by 1598_._298_._peg_._1276.
- Phosphate + Deoxyadenosine <=> Adenine + deoxyribose-1-phosphate in the cytosol. Deoxyadenosine:orthophosphate ribosyltransferase (EC 2.4.2.1), encoded by 1598_._298_._peg_._1276.
- PRPP + Adenine => PPi + AMP + H+ in the cytosol. AMP:diphosphate phospho-D-ribosyltransferase (EC 2.4.2.7, 2.4.2.8), encoded by 1598_._298_._peg_._802.
- Phosphate + Adenosine <=> Adenine + Ribose 1-phosphate in the cytosol. Adenosine:phosphate alpha-D-ribosyltransferase (EC 2.4.2.1), encoded by 1598_._298_._peg_._1276.
- Phosphate + Urate-3-ribonucleoside <=> Urate + Ribose 1-phosphate in the cytosol. urate-3-ribonucleoside:phosphate D-ribosyltransferase (EC 2.4.2.16), encoded by 1598_._298_._peg_._1277.
- Phosphate + Xanthosine <=> XAN + Ribose 1-phosphate in the cytosol. Xanthosine:orthophosphate ribosyltransferase (EC 2.4.2.-, 2.4.2.1), encoded by 1598_._298_._peg_._1276.
- PRPP + XAN => PPi + H+ + XMP in the cytosol. XMP:pyrophosphate phosphoribosyltransferase (EC 2.4.2.22, 2.4.2.8), encoded by (1598_._298_._peg_._63 or 1598_._298_._peg_._640) or 1598_._298_._peg_._1109.
- Phosphate + Deoxyinosine <=> HYXN + deoxyribose-1-phosphate in the cytosol. Deoxyinosine:orthophosphate ribosyltransferase (EC 2.4.2.1, 2.4.2.4), encoded by 1598_._298_._peg_._1276.
- H2O + Guanosine 3',5'-bis(diphosphate) => PPi + GDP in the cytosol. guanosine-3',5'-bis(diphosphate) 3'-diphosphohydrolase (EC 3.1.7.2), encoded by 1598_._298_._peg_._605.
- ATP + AMP + H+ <=> 2 ADP in the cytosol. ATP:AMP phosphotransferase (EC 2.7.4.3), encoded by 1598_._298_._peg_._1248.
- GTP + trdrd => H2O + dGTP + trdox in the cytosol. 2'-Deoxyguanosine 5'-triphosphate:oxydized-thioredoxin 2'-oxidoreductase (EC 1.17.4.2), encoded by 1598_._298_._peg_._424.
- ATP + dGDP <=> ADP + dGTP in the cytosol. ATP:dGDP phosphotransferase (EC 2.7.4.6), encoded by 1598_._298_._peg_._1370.
- ATP + trdrd <=> H2O + dATP + trdox in the cytosol. 2'-Deoxyadenosine 5'-triphosphate:oxydized-thioredoxin 2'-oxidoreductase (EC 1.17.4.2), encoded by 1598_._298_._peg_._424.
- ATP + dADP <=> ADP + dATP in the cytosol. ATP:dADP phosphotransferase (EC 2.7.4.6), encoded by 1598_._298_._peg_._1370.
- ATP + Deoxyguanosine <=> ADP + H+ + dGMP in the cytosol. ATP:deoxyguanosine 5'-phosphotransferase (EC 2.7.1.113), encoded by ((1598_._298_._peg_._1996 or 1598_._298_._peg_._428) and (1598_._298_._peg_._1996 or 1598_._298_._peg_._428)) or (1598_._298_._peg_._1996 or 1598_._298_._peg_._428).
- ATP + H+ + dGMP <=> ADP + dGDP in the cytosol. ATP:(d)GMP phosphotransferase (EC 2.7.4.12, 2.7.4.8), encoded by (1598_._298_._peg_._1054 or 1598_._298_._peg_._106) or (1598_._298_._peg_._1054 or 1598_._298_._peg_._106).
- H2O + L-Glutamine + PRPP => PPi + L-Glutamate + H+ + 5-Phosphoribosylamine in the cytosol. 5-phosphoribosylamine:diphosphate phospho-alpha-D-ribosyltransferase (glutamate-amidating) (EC 2.4.2.14), encoded by 1598_._298_._peg_._327.
- ATP + Glycine + 5-Phosphoribosylamine => ADP + Phosphate + H+ + GAR in the cytosol. 5-Phospho-D-ribosylamine:glycine ligase (ADP-forming) (EC 6.3.4.13), encoded by 1598_._298_._peg_._331.
- ATP + GDP <=> ADP + GTP in the cytosol. ATP:GDP phosphotransferase (EC 2.7.4.6), encoded by 1598_._298_._peg_._1370.
- ATP + L-Aspartate + 5'-Phosphoribosyl-4-carboxy-5-aminoimidazole => ADP + Phosphate + H+ + SAICAR in the cytosol. 1-(5-Phosphoribosyl)-5-amino-4-carboxyimidazole:L-aspartate ligase (ADP-forming) (EC 6.3.2.6), encoded by 1598_._298_._peg_._323 or 1598_._298_._peg_._328.
- ATP + IDP <=> ADP + ITP in the cytosol. ATP:IDP phosphotransferase (EC 2.7.4.6), encoded by 1598_._298_._peg_._1370.
- H2O + ADPribose => AMP + 2 H+ + ribose-5-phosphate in the cytosol. ADPribose ribophosphohydrolase (EC 3.6.1.-, 3.6.1.13, 3.6.1.21), encoded by 1598_._298_._peg_._1307 or 1598_._298_._peg_._1445.
- ATP + Deoxyadenosine <=> ADP + H+ + dAMP in the cytosol. ATP:deoxyadenosine 5'-phosphotransferase (EC 2.7.1.76), encoded by (1598_._298_._peg_._1996 or 1598_._298_._peg_._428) and (1598_._298_._peg_._1996 or 1598_._298_._peg_._428).
- ATP + H+ + dAMP <=> ADP + dADP in the cytosol. ATP:dAMP phosphotransferase (EC 2.7.4.11, 2.7.4.3), encoded by 1598_._298_._peg_._1248.
- ADP + trdrd => H2O + dADP + trdox in the cytosol. 2'-Deoxyadenosine 5'-diphosphate:oxidized-thioredoxin 2'-oxidoreductase (EC 1.17.4.1), encoded by 1598_._298_._peg_._270 and 1598_._298_._peg_._695 and 1598_._298_._peg_._696.
- ATP + GTP <=> AMP + 2 H+ + Guanosine 5'-triphosphate,3'-diphosphate in the cytosol. ATP:GTP 3'-diphosphotransferase (EC 2.7.6.5), encoded by 1598_._298_._peg_._605 or (1598_._298_._peg_._1942 or 1598_._298_._peg_._871).
- ATP + Adenosine <=> ADP + AMP + H+ in the cytosol. ATP:adenosine 5'-phosphotransferase (EC 2.7.1.20, 2.7.1.74), encoded by 1598_._298_._peg_._475.
- GDP + trdrd => H2O + dGDP + trdox in the cytosol. 2'-Deoxyguanosine 5'-diphosphate:oxidized-thioredoxin 2'-oxidoreductase (EC 1.17.4.1), encoded by 1598_._298_._peg_._270 and 1598_._298_._peg_._695 and 1598_._298_._peg_._696.
- ATP + CO2 + NH3 <=> ADP + 2 H+ + Carbamoylphosphate in the cytosol. ATP:carbamate phosphotransferase (EC 2.7.2.2), encoded by 1598_._298_._peg_._1407.
- H2O + 5-Hydroxyisourate => H+ + 5-Hydroxy-2-oxo-4-ureido-2,5-dihydro-1H-imidazole-5-carboxylate in the cytosol. 5-Hydroxyisourate amidohydrolase (EC 3.5.2.17), encoded by 1598_._298_._peg_._309.
- 5-Hydroxy-2-oxo-4-ureido-2,5-dihydro-1H-imidazole-5-carboxylate => CO2 + (R)-Allantoin in the cytosol. rxn04457, no gene assigned.

Genes: 1598_._298_._peg_._63, 1598_._298_._peg_._640, 1598_._298_._peg_._119, 1598_._298_._peg_._1371, 1598_._298_._peg_._1276, 1598_._298_._peg_._322, 1598_._298_._peg_._605, 1598_._298_._peg_._860, 1598_._298_._peg_._1248, 1598_._298_._peg_._424, 1598_._298_._peg_._1996, 1598_._298_._peg_._428, 1598_._298_._peg_._183, 1598_._298_._peg_._802, 1598_._298_._peg_._327, 1598_._298_._peg_._1370, 1598_._298_._peg_._859, 1598_._298_._peg_._1054, 1598_._298_._peg_._106, 1598_._298_._peg_._323, 1598_._298_._peg_._328, 1598_._298_._peg_._1109, 1598_._298_._peg_._330, 1598_._298_._peg_._1307, 1598_._298_._peg_._1445, 1598_._298_._peg_._331, 1598_._298_._peg_._1277, 1598_._298_._peg_._270, 1598_._298_._peg_._695, 1598_._298_._peg_._696, 1598_._298_._peg_._1942, 1598_._298_._peg_._871, 1598_._298_._peg_._1274, 1598_._298_._peg_._324, 1598_._298_._peg_._325, 1598_._298_._peg_._326, 1598_._298_._peg_._475, 1598_._298_._peg_._1407, 1598_._298_._peg_._309, 1598_._298_._peg_._329